Path2Models BMID000000142332: Lysine degradation
Organism: Helicobacter pylori XZ274
1 reaction and 1 gene.
The model assigns no subsystems; reactions are grouped by the KEGG pathway of their KEGG reaction, so a group may be only a fragment of its pathway. Arrows are two-way because the pipeline did not curate directions.

1. Acetyl-CoA:acetyl-CoA C-acetyltransferase, EC 2.3.1.16, 2.3.1.9
   CoA + acetoacetyl-CoA(4-) ⇌ 2 acetyl-CoA(4-)  (intracellular)
   Genes: MWE_0816